One subsystem of TBepi3207 (joshamilton/Hamilton_acI_2017), a genome-scale metabolic model of an organism or community that the file does not name: 8 reactions and 7 genes.
The model file names no subsystems; reactions are grouped by the subsystem or pathway that their identifiers have in BiGG, VMH, KEGG or MetaCyc, so a group may be only a fragment of its pathway.

reaction | equation | compartment | EC | gene rule | PMID
L-Glutamate:ammonia ligase (ADP-forming) | L-Glutamate → L-Glutamine | cytosol | 6.3.1.2 | TBepi3207_CDS_2143 | -
L-Aspartic acid:oxygen oxidoreductase (deaminating) | L-Aspartate → Oxaloacetate | cytosol | 1.4.3.16, 1.4.3.2 | TBepi3207_CDS_1912 | -
L-Aspartate:2-oxoglutarate aminotransferase | L-Aspartate ⇌ Oxaloacetate | cytosol | 2.6.1.1 | TBepi3207_CDS_1940 | -
L-Glutamine:D-fructose-6-phosphate aminotransferase (hexose | D-fructose-6-phosphate ⇌ D-Glucosamine phosphate | cytosol | 2.6.1.16 | TBepi3207_CDS_1617 | -
L-Citrulline:L-aspartate ligase (AMP-forming) | L-Aspartate + Citrulline ⇌ L-Argininosuccinate | cytosol | 6.3.4.5 | TBepi3207_CDS_1507 | -
N-(L-Argininosuccinate) arginie-lyase | L-Argininosuccinate ⇌ L-Arginine + Fumarate | cytosol | 4.3.2.1 | TBepi3207_CDS_1449 | -
L-Glutamate:NADP+ oxidoreductase (deaminating) | L-Glutamate ⇌ 2-Oxoglutarate | cytosol | 1.4.1.3, 1.4.1.4 | TBepi3207_CDS_2326 | -
L-Glutamate:NAD+ oxidoreductase (deaminating) | L-Glutamate ⇌ 2-Oxoglutarate | cytosol | 1.4.1.2, 1.4.1.3, 1.4.1.4 | TBepi3207_CDS_2326 | -

Subsystem: Alanine, aspartate and glutamate metabolism